# 1-Acyl-sn-glycero-3-phosphoglycerol (N-C18:1) metabolism (SMP0701018)

Organism: Roseburia inulinivorans DSM 16841
Category: Metabolite Pathway / Metabolic
Propagated by homology from SMP0653510

## Description
The metabolism of 1-Acyl-sn-glycero-3-phosphoethanolamine compounds represents a tightly coordinated sequence of biosynthetic and degradative processes that connect lipid metabolism with central carbon pathways such as glycolysis. The pathway typically begins with the formation of glycerol 3-phosphate, generated through the NADPH-dependent reduction of dihydroxyacetone phosphate (DHAP) by glycerol-3-phosphate dehydrogenase, linking the lipid pathway to glycolytic intermediates. This glycerol 3-phosphate then serves as a foundational scaffold for phospholipid biosynthesis. In the first acylation step, glycerol-3-phosphate acyltransferase transfers an acyl group from a corresponding acyl-CoA (such as lauroyl-, myristoyl-, or palmitoyl-CoA) to the sn-1 position, producing a lysophosphatidic acid (LysoPA) species. A second acyl chain, typically unsaturated, is added at the sn-2 position by 1-acylglycerol-3-phosphate O-acyltransferase, forming a fully acylated phosphatidic acid (PA). This PA is then activated by CDP-diglyceride synthetase using cytidine triphosphate (CTP) to yield CDP-diacylglycerol (CDP-DG), a key intermediate in the biosynthesis of phospholipids. Through the action of phosphatidylserine synthase, L-serine is incorporated to form phosphatidylserine (PS), which is subsequently decarboxylated by phosphatidylserine decarboxylase to produce phosphatidylethanolamine (PE). This PE can then undergo N-acylation of its ethanolamine headgroup, catalyzed by phospholipase A1, which transfers an additional acyl group (often saturated) from an acyl-CoA to form 1-Acyl-sn-glycero-3-phosphoethanolamine (N-acyl-PE). At this point, the N-acyl-PE molecule may function as a membrane-associated signaling or structural lipid. However, it can also be routed back into central metabolism. Glycerophosphoryl diester phosphodiesterase hydrolyzes the compound to yield 1-acyl-sn-glycerol 3-phosphate, ethanolamine, and a proton. The liberated ethanolamine is further catabolized by ethanolamine ammonia-lyase, which converts it into acetaldehyde and ammonia. Acetaldehyde is then oxidized by acetaldehyde dehydrogenase in the presence of NAD⁺ and Coenzyme A to form acetyl-CoA, a core metabolic intermediate that feeds directly into the TCA cycle or glycolysis via the acetyl-CoA.